One subsystem of 2016_01_18_meoh_models (marichards/methanococcus), a genome-scale metabolic model of an organism or community that the file does not name: 10 reactions and 1 gene.

1. FACOAL150(ISO), EC 6.2.1.3
   H+ + CoA + ATP + fa3 -> PPi + AMP + fa3coa  (cytosol)
   Genes: mmp0566

2. FACOAL160(ISO), EC 6.2.1.3
   H+ + CoA + ATP + fa6 -> PPi + AMP + fa6coa  (cytosol)
   Genes: mmp0566

3. FACOAL170(ISO), EC 6.2.1.3
   H+ + CoA + ATP + fa11 -> PPi + AMP + fa11coa  (cytosol)
   Genes: mmp0566

4. fatty-acid--CoA ligase (octadecanoate), EC 6.2.1.3
   H+ + CoA + ATP + ocdca -> PPi + AMP + strcoa  (cytosol)
   Genes: mmp0566

5. FACOAL140(ISO), EC 6.2.1.3
   H+ + CoA + ATP + fa1 -> PPi + AMP + fa1coa  (cytosol)
   Genes: mmp0566

6. FACOAL150(anteiso), EC 6.2.1.3
   H+ + CoA + ATP + fa4 -> PPi + AMP + fa4coa  (cytosol)
   Genes: mmp0566

7. FACOAL170(anteiso), EC 6.2.1.3
   H+ + CoA + ATP + fa12 -> PPi + AMP + fa12coa  (cytosol)
   Genes: mmp0566

8. fatty-acid--CoA ligase (tetradecanoate), EC 6.2.1.3
   H+ + CoA + ATP + Myristic acid -> PPi + AMP + Myristoyl-CoA  (cytosol)
   Genes: mmp0566

9. fatty-acid--CoA ligase (octadecenoate), EC 6.2.1.3
   H+ + CoA + ATP + octadecenoate -> PPi + AMP + Octadecenoyl-CoA  (cytosol)
   Genes: mmp0566

10. fatty-acid--CoA ligase (hexadecenoate), peroxisomal, EC 6.2.1.3
   H+ + CoA + ATP + hexadecenoate -> PPi + AMP + Hexadecenoyl-CoA  (cytosol)
   Genes: mmp0566

Subsystem: Unsaturated Fatty Acid Biosynthesis; Biotin Biosynthesis